yeast-GEM (sys-bio/antimony): Transport of unknown mechanism
Organism: an organism or community that the file does not name
3 reactions.
The model file names no subsystems; reactions are grouped by the subsystem or pathway that their identifiers have in BiGG, VMH, KEGG or MetaCyc, so a group may be only a fragment of its pathway.

- 4-aminobenzoate [cytoplasm] <-> 4-aminobenzoate [extracellular]. 4-aminobenzoate transport, no gene assigned.
- fumarate [extracellular] <-> fumarate [cytoplasm]. formate transport, no gene assigned.
- succinate [extracellular] <-> succinate [cytoplasm]. succinate transport, no gene assigned.